Organism: Escherichia coli IAI1
Category: Metabolite Pathway / Metabolic

Summary
Phospholipids are membrane components in E. coli. The major phospholipids of E. coli are phosphatidylethanolamine, phosphatidylglycerol, and cardiolipin. All phospholipids contain sn-glycerol-3-phosphate esterified with fatty acids at the sn-1 and sn-2 positions. The reaction starts from a glycerone phosphate (dihydroxyacetone phosphate) produced in glycolysis. The glycerone phosphate is transformed into an sn-glycerol 3-phosphate (glycerol 3 phosphate) by NADPH-driven glycerol-3-phosphate dehydrogenase. sn-Glycerol 3-phosphate is transformed to a 1-acyl-sn-glycerol 3-phosphate (lysophosphatidic acid). This can be achieved by an sn-glycerol-3-phosphate acyltransferase that interacts either with a long-chain acyl-CoA or with an acyl-[acp]. The 1-acyl-sn-glycerol 3-phosphate is transformed into a 1,2-diacyl-sn-glycerol 3-phosphate (phosphatidic acid) through a 1-acylglycerol-3-phosphate O-acyltransferase. This compound is then converted into a CPD-diacylglycerol through a CTP phosphatidate cytididyltransferase. CPD-diacylglycerol can be transformed either into an L-1-phosphatidylserine or an L-1-phosphatidylglycerol-phosphate through a phosphatidylserine synthase or a phosphatidylglycerophosphate synthase, respectively. The L-1-phosphatidylserine transforms into L-1-phosphatidylethanolamine through a phosphatidylserine decarboxylase. On the other hand, L-1-phosphatidylglycerol-phosphate gets transformed into an L-1-phosphatidyl-glycerol through a phosphatidylglycerophosphatase. These 2 products combine to produce a cardiolipin and an ethanolamine. The L-1 phosphatidyl-glycerol can also interact with cardiolipin synthase resulting in a glycerol and a cardiolipin.

References
PMID 8041620, PMID 9278503, PMID 16738553, PMID 10074094, PMID 6251087, PMID 6997313, PMID 1557036, PMID 2995358, PMID 2002065, PMID 9205837, PMID 3042771, PMID 7610040, PMID 3003065, PMID 8195097, PMID 9097040, PMID 2846511, PMID 8940025

Pathway: Phospholipid Biosynthesis CL(14:0/15:0/14:0/15:0) (SMP0603231)